Thiamine metabolism in Escherichia coli MS 145 7
Subsystem of AGORA2 Escherichia coli MS 145 7, a genome-scale metabolic model of Escherichia coli MS 145 7, version 2.01. It holds 15 reactions and 22 genes.

reaction | equation | compartment | EC | gene rule | PMID
4-amino-5-hydroxymethyl-2-methylpyrimidine synthetase | 5-amino-1-(5-phospho-D-ribosyl)imidazole + H2O -> 4-Amino-5-hydroxymethyl-2-methylpyrimidine + glycolaldehyde + 0.5 O2 + phosphate | cytosol | - | HMPREF9348_RS02875 | -
hydroxymethylpyrimidine kinase (ATP) | 4-Amino-5-hydroxymethyl-2-methylpyrimidine + ATP -> 4-Amino-2-methyl-5-phosphomethylpyrimidine + ADP + H+ | cytosol | 2.7.1.49 | HMPREF9348_RS23790 | -
phosphomethylpyrimidine kinase | 4-Amino-2-methyl-5-phosphomethylpyrimidine + ATP -> 2-Methyl-4-amino-5-hydroxymethylpyrimidine diphosphate + ADP | cytosol | 2.7.4.7 | 679204.3.131_18.peg | -
thiamine-phosphate diphosphorylase | 2-Methyl-4-amino-5-hydroxymethylpyrimidine diphosphate + 4-Methyl-5-(2-phosphoethyl)-thiazole + H+ -> Diphosphate + Thiamin monophosphate | cytosol | 2.5.1.3 | HMPREF9348_RS02880 | -
Thiamin Phosphatase | H2O + Thiamin monophosphate -> phosphate + Thiamin | cytosol | 3.1.3.1, 3.1.3.100, 3.1.3.2 | - | -
thiamine kinase | ATP + Thiamin -> ADP + H+ + Thiamin monophosphate | cytosol | 2.7.1.89 | WP_001116548.1 or HMPREF9348_RS07845 | -
thiamine-phosphate kinase | ATP + Thiamin monophosphate -> ADP + Thiamine diphosphate | cytosol | 2.7.4.16 | HMPREF9348_RS15355 or WP_000742103.1 | -
Thiamine-phosphate diphosphorylase | 2-Methyl-4-amino-5-hydroxymethylpyrimidine diphosphate + 4-Methyl-5-[2-(phosphonooxy)ethyl]-1,3-thiazole-2-carboxylate + 2 H+ <-> CO2 + Diphosphate + Thiamin monophosphate | cytosol | - | 679204.3.4754_5.peg | -
thiaminase | H2O + Thiamin -> 4-Amino-5-hydroxymethyl-2-methylpyrimidine + 4-Methyl-5-(2-hydroxyethyl)-thiazole + H+ | cytosol | 3.5.99.2 | HMPREF9348_RS12735 or WP_001237072.1 or WP_000766900.1 | -
hydroxyethylthiazole kinase | 4-Methyl-5-(2-hydroxyethyl)-thiazole + ATP -> 4-Methyl-5-(2-phosphoethyl)-thiazole + ADP + H+ | cytosol | 2.7.1.50 | HMPREF9348_RS23785 or WP_001195590.1 | -
4-amino-2-methyl-5-phosphomethylpyrimidine synthetase | 5-amino-1-(5-phospho-D-ribosyl)imidazole + H2O + NAD+ -> 4-Amino-2-methyl-5-phosphomethylpyrimidine + 2 Formate + 3 H+ + NADH | cytosol | - | - | -
4-amino-2-methyl-5-phosphomethylpyrimidine synthetase | 5-amino-1-(5-phospho-D-ribosyl)imidazole + S-Adenosyl-L-methionine -> 4-Amino-2-methyl-5-phosphomethylpyrimidine + carbon monoxide + 5-Deoxyadenosine + Formate + 2 H+ + L-methionine | cytosol | - | 679204.3.4755_16.peg | -
tRNA uracil 4-sulfurtransferase | Adenylyl-[ThiS protein] + S-sulfanylcysteine-[IscS protein] + NADPH <-> AMP + HS-[IscS protein] + NADP+ + Thiocarboxy-[ThiS protein] | cytosol | - | 679204.3.1983_21.peg | -
Thiazole synthase | 1-deoxy-D-xylulose 5-phosphate + Iminoglycine + Thiocarboxy-[ThiS protein] <-> 2-[(2R,5Z)-2-Carboxy-4-methylthiazol-5(2H)-ylidene]ethyl phosphate + 2 H2O + H+ + [ThiS protein] | cytosol | - | 679204.3.4751.peg | -
thiazole phosphate synthesis | ATP + L-cysteine + 1-deoxy-D-xylulose 5-phosphate + L-tyrosine -> 4-Hydroxy-benzyl alcohol + 4-Methyl-5-(2-phosphoethyl)-thiazole + L-alanine + AMP + CO2 + H2O + H+ + Diphosphate | cytosol | - | HMPREF9348_RS02895 and HMPREF9348_RS02885 and unknown gene and WP_000144606.1 and (HMPREF9348_RS02890 or WP_001166232.1) and unknown gene | -

Genes: HMPREF9348_RS02875, 679204.3.4755_16.peg, 679204.3.4751.peg, HMPREF9348_RS23785, WP_001195590.1, HMPREF9348_RS23790, 679204.3.131_18.peg, 679204.3.1983_21.peg, HMPREF9348_RS02895, HMPREF9348_RS02885, WP_000144606.1, HMPREF9348_RS02890, WP_001166232.1, WP_001116548.1, HMPREF9348_RS07845, HMPREF9348_RS12735, WP_001237072.1, WP_000766900.1, HMPREF9348_RS15355, WP_000742103.1, HMPREF9348_RS02880, 679204.3.4754_5.peg